BC03LN_87 (blhansen/GEM_method_review): Fatty acid elongation
Organism: an organism or community that the file does not name
3 reactions and 1 gene.
The model file names no subsystems; reactions are grouped by the subsystem or pathway that their identifiers have in BiGG, VMH, KEGG or MetaCyc, so a group may be only a fragment of its pathway.

- H+ + NADH(2-) + dioxygen + palmitoyl-CoA(4-) -> 2 H2O + (E)-hexadec-2-enoyl-CoA(4-) + NAD(1-) in the cytoplasm. palmitoyl-CoA desaturase (n-C16:0CoA -> n-C16:1CoA), encoded by HGNC:10571.
- H+ + NADH(2-) + dioxygen + stearoyl-CoA(4-) -> 2 H2O + NAD(1-) + oleoyl-CoA(4-) in the cytoplasm. stearoyl-CoA desaturase (n-C18:0CoA -> n-C18:1CoA), encoded by HGNC:10571.
- H+ + NADH(2-) + dioxygen + stearoyl-CoA(4-) -> 2 H2O + NAD(1-) + trans-2-octadecenoyl-CoA in the cytoplasm. stearoyl-CoA desaturase (n-C18:0CoA -> n-C18:1CoA), encoded by HGNC:10571.